Reactions with no subsystem in an organism or community that the file does not name (part 15 of 17)
Subsystem of noduleModel (diCenzo-Lab/011_2023_Soybean_FBA), a genome-scale metabolic model of an organism or community that the file does not name. It holds 2697 reactions and 6129 genes.

- Nodule_ATP + Nodule_MNXM1 + Nodule_MNXM89557 + Nodule_NADPH → Nodule_ADP + Nodule_L-GLUTAMATE_GAMMA-SEMIALDEHYDE + Nodule_MNXM9 + Nodule_NADP in the compartment p. Nodule_R_PROLINE-MULTI_p, no gene assigned.
- Nodule_L-DELTA1-PYRROLINE_5-CARBOXYLATE + 2 Nodule_MNXM1 + Nodule_NADPH → Nodule_MNXM114 + Nodule_NADP in the compartment p. Nodule_R_PYRROLINECARBREDUCT-RXN-NADP_p, encoded by Nodule_GN7V-47126 or Nodule_GN7V-56268.
- Nodule_L-DELTA1-PYRROLINE_5-CARBOXYLATE + 2 Nodule_MNXM1 + Nodule_NADH → Nodule_MNXM114 + Nodule_NAD in the compartment p. Nodule_R_PYRROLINECARBREDUCT-RXN-NAD_p, encoded by Nodule_GN7V-47126 or Nodule_GN7V-56268.
- Nodule_ATP + Nodule_NAD → Nodule_ADP + Nodule_MNXM1 + Nodule_NADP in the compartment p. Nodule_R_NAD-KIN-RXN_p, encoded by Nodule_GN7V-44190 or Nodule_GN7V-59823 or Nodule_GN7V-41945 or Nodule_GN7V-46433 or Nodule_GN7V-53536 or Nodule_GN7V-57939 or Nodule_GN7V-58721 or Nodule_GN7V-61303.
- Nodule_MNXM1 + Nodule_MNXM4 + Nodule_Mg-PROTOPORPHYRIN-MONOMETHYL-ESTER + Nodule_NADPH → Nodule_13-HYDROXY-MAGNESIUM-PROTOPORP + Nodule_MNXM2 + Nodule_NADP in the compartment p. Nodule_R_RXN-5282_p, encoded by Nodule_GN7V-65070 or Nodule_GN7V-67011 or Nodule_GN7V-47932 or Nodule_GN7V-64080.
- Nodule_13-HYDROXY-MAGNESIUM-PROTOPORP + Nodule_MNXM1 + Nodule_MNXM4 + Nodule_NADPH → Nodule_131-OXO-MAGNESIUM-PROTOPORPHYRIN-IX-13-M + 2 Nodule_MNXM2 + Nodule_NADP in the compartment p. Nodule_R_RXN-5283_p, encoded by Nodule_GN7V-65070 or Nodule_GN7V-67011 or Nodule_GN7V-47932 or Nodule_GN7V-64080.
- Nodule_131-OXO-MAGNESIUM-PROTOPORPHYRIN-IX-13-M + Nodule_MNXM4 + Nodule_NADPH → Nodule_DIVINYL-PROTOCHLOROPHYLLIDE-A + 2 Nodule_MNXM2 + Nodule_NADP in the compartment p. Nodule_R_RXN-5284_p, encoded by Nodule_GN7V-65070 or Nodule_GN7V-67011 or Nodule_GN7V-47932 or Nodule_GN7V-64080.
- Nodule_DIVINYL-PROTOCHLOROPHYLLIDE-A + Nodule_MNXM1 + Nodule_NADPH → Nodule_MONO-VINYL-PROTOCHLOROPHYLLIDE-A + Nodule_NADP in the compartment p. Nodule_R_RXN1F-72_p, no gene assigned.
- Nodule_MNXM1 + Nodule_MONO-VINYL-PROTOCHLOROPHYLLIDE-A + Nodule_NADPH → Nodule_CHLOROPHYLLIDE-A + Nodule_NADP in the compartment p. Nodule_R_RXN1F-10_p, encoded by Nodule_GN7V-61955 or Nodule_GN7V-63065 or Nodule_GN7V-46454.
- Nodule_CHLOROPHYLLIDE-A + 2 Nodule_MNXM1 + Nodule_MNXM4 + Nodule_NADPH → Nodule_CPD-7015 + Nodule_MNXM2 + Nodule_NADP in the compartment p. Nodule_R_RXN-7676_p, encoded by Nodule_GN7V-45673 or Nodule_GN7V-48871 or Nodule_GN7V-51149 or Nodule_GN7V-59185 or Nodule_GN7V-61387.
- Nodule_CPD-7015 + Nodule_MNXM1 + Nodule_MNXM4 + Nodule_NADPH → Nodule_CPD-7014 + 2 Nodule_MNXM2 + Nodule_NADP in the compartment p. Nodule_R_RXN-7677_p, encoded by Nodule_GN7V-45673 or Nodule_GN7V-48871 or Nodule_GN7V-51149 or Nodule_GN7V-59185 or Nodule_GN7V-61387.
- Nodule_CPD-7014 + Nodule_MNXM1 + Nodule_PHYTYL-PYROPHOSPHATE → Nodule_CHLOROPHYLL-B + Nodule_PPI in the compartment p. Nodule_R_RXN-7674_p, no gene assigned.
- Nodule_CHLOROPHYLL-B + Nodule_NADPH → Nodule_CPD-7016 + Nodule_NADP in the compartment p. Nodule_R_RXN-7678-NADP_p, encoded by Nodule_GN7V-45673 or Nodule_GN7V-60497 or Nodule_GN7V-62505.
- Nodule_CPD-7016 + 2 Nodule_MNXM169 + 2 Nodule_MNXM1 → Nodule_CHLOROPHYLL-A + 2 Nodule_MNXM178 + Nodule_MNXM2 in the compartment p. Nodule_R_RXN-7679_p, encoded by Nodule_GN7V-66328 or Nodule_GN7V-66789.
- Nodule_CHLOROPHYLLIDE-A + Nodule_MNXM1 + Nodule_PHYTYL-PYROPHOSPHATE ⇌ Nodule_CHLOROPHYLL-A + Nodule_PPI in the compartment p. Nodule_R_RXN1F-66_p, encoded by Nodule_GN7V-57877 or Nodule_GN7V-45463 or Nodule_GN7V-44557 or Nodule_GN7V-48103.
- Nodule_N-5-PHOSPHORIBOSYL-ANTHRANILATE + Nodule_PPI ⇌ Nodule_ANTHRANILATE + Nodule_PRPP in the compartment p. Nodule_R_PRTRANS-RXN_p, encoded by Nodule_GN7V-65809 or Nodule_GN7V-50541.
- Nodule_MNXM2 + 4 Nodule_PORPHOBILINOGEN → Nodule_HYDROXYMETHYLBILANE + 4 Nodule_MNXM15 in the compartment p. Nodule_R_OHMETHYLBILANESYN-RXN_p, encoded by Nodule_GN7V-49117 or Nodule_GN7V-51835 or Nodule_GN7V-60738 or Nodule_GN7V-61748.
- Nodule_HYDROXYMETHYLBILANE → Nodule_MNXM2 + Nodule_UROPORPHYRINOGEN-III in the compartment p. Nodule_R_UROGENIIISYN-RXN_p, encoded by Nodule_GN7V-57424 or Nodule_GN7V-58710.
- Nodule_MNXM2 + Nodule_Myristoyl-ACPs → Nodule_ACP + Nodule_CPD-7836 + Nodule_MNXM1 in the compartment p. Nodule_R_RXN-10727_p, encoded by Nodule_GN7V-66555.
- Nodule_MNXM1 + Nodule_NADPH + Nodule_SUCC-S-ALD → Nodule_4-HYDROXY-BUTYRATE + Nodule_NADP in the compartment p. Nodule_R_RXN-6903_p, no gene assigned.
- Nodule_2-KETOGLUTARATE + Nodule_LL-DIAMINOPIMELATE ⇌ Nodule_DELTA1-PIPERIDEINE-2-6-DICARBOXYLATE + Nodule_MNXM1 + Nodule_MNXM2 + Nodule_MNXM89557 in the compartment p. Nodule_R_RXN-7737_p, encoded by Nodule_GN7V-42272 or Nodule_GN7V-43216 or Nodule_GN7V-50689 or Nodule_GN7V-55420 or Nodule_GN7V-58852 or Nodule_GN7V-63965.
- 2 Nodule_MNXM169 + 2 Nodule_MNXM1 + Nodule_MNXM4 + Nodule_Stearoyl-ACPs → 2 Nodule_MNXM178 + 2 Nodule_MNXM2 + Nodule_Oleoyl-ACPs in the compartment p. Nodule_R_RXN-7903_p, no gene assigned.
- Nodule_ADP-D-GLUCOSE + Nodule_MNXM2 → Nodule_AMP + Nodule_GLC-1-P + 2 Nodule_MNXM1 in the compartment p. Nodule_R_RXN-10770_p, encoded by Nodule_GN7V-54813 or Nodule_GN7V-61943.
- Nodule_CPD1F-130 + Nodule_MNXM1 + Nodule_MNXM4 + Nodule_NADPH → Nodule_CPD1F-131 + Nodule_MNXM2 + Nodule_NADP in the compartment p. Nodule_R_RXN-7978_p, encoded by Nodule_GN7V-65084 or Nodule_GN7V-65254 or Nodule_GN7V-40637 or Nodule_GN7V-42136 or Nodule_GN7V-52084 or Nodule_GN7V-52462 or Nodule_GN7V-52835 or Nodule_GN7V-55112 or Nodule_GN7V-55376 or Nodule_GN7V-55781 or Nodule_GN7V-59812 or Nodule_GN7V-62904 or Nodule_GN7V-64166.
- Nodule_ASCORBATE + Nodule_CPD1F-131 + Nodule_MNXM1 → Nodule_CPD1F-130 + Nodule_L-DEHYDRO-ASCORBATE + Nodule_MNXM2 in the compartment p. Nodule_R_RXN-7985_p, encoded by Nodule_GN7V-65985 or Nodule_GN7V-66458 or Nodule_GN7V-49579 or Nodule_GN7V-62943.
- Nodule_MNXM2 + 2 Nodule_STARCH → Nodule_MNXM165 in the compartment p. Nodule_R_RXN-1827_p, encoded by Nodule_GN7V-63372 or Nodule_GN7V-53388 or Nodule_GN7V-45508 or Nodule_GN7V-44862 or Nodule_GN7V-47990 or Nodule_GN7V-62110 or Nodule_GN7V-55696 or Nodule_GN7V-49369 or Nodule_GN7V-49241 or Nodule_GN7V-60751 or Nodule_GN7V-48712 or Nodule_GN7V-48357 or Nodule_GN7V-47031 or Nodule_GN7V-54259 or Nodule_GN7V-54763 or Nodule_GN7V-42020 or Nodule_GN7V-53632 or Nodule_GN7V-47243 or Nodule_GN7V-58915.
- Nodule_HISTIDINOL + Nodule_MNXM2 + 2 Nodule_NAD → Nodule_MNXM134 + 3 Nodule_MNXM1 + 2 Nodule_NADH in the compartment p. Nodule_R_RXN-8001_p, encoded by Nodule_GN7V-64973 or Nodule_GN7V-42392 or Nodule_GN7V-55818 or Nodule_GN7V-61942.
- Nodule_MALONYL-ACP + Nodule_MNXM1 + Nodule_Octanoyl-ACPs → Nodule_3-oxo-decanoyl-ACPs + Nodule_ACP + Nodule_MNXM13 in the compartment p. Nodule_R_RXN-9527_p, encoded by Nodule_GN7V-56671 or Nodule_GN7V-63542 or Nodule_GN7V-67204.
- Nodule_3-oxo-decanoyl-ACPs + Nodule_MNXM1 + Nodule_NADPH → Nodule_Beta-hydroxydecanoyl-ACPs + Nodule_NADP in the compartment p. Nodule_R_RXN-9528_p, no gene assigned.
- Nodule_Beta-hydroxydecanoyl-ACPs → Nodule_MNXM2 + Nodule_Trans-D2-decenoyl-ACPs in the compartment p. Nodule_R_RXN-9655_p, no gene assigned.
- Nodule_MNXM2 + Nodule_Stearoyl-ACPs → Nodule_ACP + Nodule_MNXM1 + Nodule_STEARIC_ACID in the compartment p. Nodule_R_RXN-9548_p, no gene assigned.
- Nodule_Decanoyl-ACPs + Nodule_MALONYL-ACP + Nodule_MNXM1 → Nodule_3-oxo-dodecanoyl-ACPs + Nodule_ACP + Nodule_MNXM13 in the compartment p. Nodule_R_RXN-9531_p, encoded by Nodule_GN7V-56671 or Nodule_GN7V-63542 or Nodule_GN7V-67204.
- Nodule_3-oxo-dodecanoyl-ACPs + Nodule_MNXM1 + Nodule_NADPH → Nodule_NADP + Nodule_R-3-hydroxydodecanoyl-ACPs in the compartment p. Nodule_R_RXN-9532_p, no gene assigned.
- Nodule_R-3-hydroxydodecanoyl-ACPs → Nodule_Dodec-2-enoyl-ACPs + Nodule_MNXM2 in the compartment p. Nodule_R_RXN-9533_p, no gene assigned.
- Nodule_Dodec-2-enoyl-ACPs + Nodule_MNXM1 + Nodule_NADH → Nodule_Dodecanoyl-ACPs + Nodule_NAD in the compartment p. Nodule_R_RXN-9661_p, encoded by Nodule_GN7V-46389 or Nodule_GN7V-45053 or Nodule_GN7V-40755 or Nodule_GN7V-51787.
- Nodule_Dodecanoyl-ACPs + Nodule_MALONYL-ACP + Nodule_MNXM1 → Nodule_3-oxo-myristoyl-ACPs + Nodule_ACP + Nodule_MNXM13 in the compartment p. Nodule_R_RXN-9535_p, encoded by Nodule_GN7V-56671 or Nodule_GN7V-63542 or Nodule_GN7V-67204.
- Nodule_3-oxo-myristoyl-ACPs + Nodule_MNXM1 + Nodule_NADPH → Nodule_NADP + Nodule_R-3-hydroxymyristoyl-ACPs in the compartment p. Nodule_R_RXN-9536_p, no gene assigned.
- Nodule_R-3-hydroxymyristoyl-ACPs → Nodule_MNXM2 + Nodule_Tetradec-2-enoyl-ACPs in the compartment p. Nodule_R_RXN-9537_p, no gene assigned.
- Nodule_MNXM2 + Nodule_Palmitoyl-ACPs → Nodule_ACP + Nodule_MNXM1 + Nodule_PALMITATE in the compartment p. Nodule_R_RXN-9549_p, encoded by Nodule_GN7V-66555.
- Nodule_MALONYL-ACP + Nodule_MNXM1 + Nodule_Myristoyl-ACPs → Nodule_3-oxo-palmitoyl-ACPs + Nodule_ACP + Nodule_MNXM13 in the compartment p. Nodule_R_RXN-9539_p, encoded by Nodule_GN7V-56671 or Nodule_GN7V-63542 or Nodule_GN7V-67204.
- Nodule_3-oxo-palmitoyl-ACPs + Nodule_MNXM1 + Nodule_NADPH → Nodule_NADP + Nodule_R-3-Hydroxypalmitoyl-ACPs in the compartment p. Nodule_R_RXN-9540_p, no gene assigned.
- Nodule_R-3-Hydroxypalmitoyl-ACPs → Nodule_2-Hexadecenoyl-ACPs + Nodule_MNXM2 in the compartment p. Nodule_R_4.2.1.61-RXN_p, no gene assigned.
- Nodule_2-Hexadecenoyl-ACPs + Nodule_MNXM1 + Nodule_NADH → Nodule_NAD + Nodule_Palmitoyl-ACPs in the compartment p. Nodule_R_RXN-9663_p, encoded by Nodule_GN7V-46389 or Nodule_GN7V-45053 or Nodule_GN7V-40755 or Nodule_GN7V-51787.
- Nodule_MALONYL-COA + Nodule_MNXM1 + Nodule_Palmitoyl-ACPs → Nodule_3-oxo-stearoyl-ACPs + Nodule_CO-A + Nodule_MNXM13 in the compartment p. Nodule_R_RXN-9632_p, no gene assigned.
- Nodule_3-oxo-stearoyl-ACPs + Nodule_MNXM1 + Nodule_NADPH → Nodule_NADP + Nodule_R-3-hydroxystearoyl-ACPs in the compartment p. Nodule_R_RXN-9633_p, no gene assigned.
- Nodule_R-3-hydroxystearoyl-ACPs → Nodule_MNXM2 + Nodule_Octadec-2-enoyl-ACPs in the compartment p. Nodule_R_RXN-9634_p, no gene assigned.
- Nodule_3-P-SERINE + Nodule_MNXM2 → Nodule_MNXM53 + Nodule_MNXM9 in the compartment p. Nodule_R_RXN0-5114_p, encoded by Nodule_GN7V-61152 or Nodule_GN7V-64505.
- Nodule_INDOLE + Nodule_MNXM53 → Nodule_MNXM2 + Nodule_MNXM94 in the compartment p. Nodule_R_RXN0-2382_p, encoded by Nodule_GN7V-56753 or Nodule_GN7V-56577 or Nodule_GN7V-63395 or Nodule_GN7V-49636 or Nodule_GN7V-59000 or Nodule_GN7V-53307 or Nodule_GN7V-43081 or Nodule_GN7V-50066.
- Nodule_MNXM2 + 6 Nodule_STARCH → Nodule_MALTOHEXAOSE in the compartment p. Nodule_R_RXN0-5181_p, encoded by Nodule_GN7V-65421 or Nodule_GN7V-65439 or Nodule_GN7V-66409 or Nodule_GN7V-42058 or Nodule_GN7V-50520 or Nodule_GN7V-50666 or Nodule_GN7V-55996 or Nodule_GN7V-62616.
- Nodule_ATP + Nodule_MNXM2 + Nodule_Mg+2 + Nodule_PROTOPORPHYRIN_IX → Nodule_ADP + 3 Nodule_MNXM1 + Nodule_MNXM9 + Nodule_Mg-PROTOPORPHYRIN in the compartment p. Nodule_R_RXN1F-20_p, encoded by Nodule_GN7V-42998 or Nodule_GN7V-47184 or Nodule_GN7V-47678 or Nodule_GN7V-50214 or Nodule_GN7V-51355 or Nodule_GN7V-53438 or Nodule_GN7V-56962 or Nodule_GN7V-58834 or Nodule_GN7V-59948 or Nodule_GN7V-63381 or Nodule_GN7V-64120.
- Nodule_MNXM1 + Nodule_NADH + Nodule_Octadec-2-enoyl-ACPs → Nodule_NAD + Nodule_Stearoyl-ACPs in the compartment p. Nodule_R_RXN-9635_p, encoded by Nodule_GN7V-46389 or Nodule_GN7V-45053 or Nodule_GN7V-40755 or Nodule_GN7V-51787.
- Nodule_Hex-2-enoyl-ACPs + Nodule_MNXM1 + Nodule_NADH → Nodule_Hexanoyl-ACPs + Nodule_NAD in the compartment p. Nodule_R_RXN-9658_p, encoded by Nodule_GN7V-46389 or Nodule_GN7V-45053 or Nodule_GN7V-40755 or Nodule_GN7V-51787.
- Nodule_MNXM1 + Nodule_NADH + Nodule_Trans-D2-decenoyl-ACPs → Nodule_Decanoyl-ACPs + Nodule_NAD in the compartment p. Nodule_R_RXN-9660_p, encoded by Nodule_GN7V-46389 or Nodule_GN7V-45053 or Nodule_GN7V-40755 or Nodule_GN7V-51787.
- Nodule_MNXM1 + Nodule_NADH + Nodule_Tetradec-2-enoyl-ACPs → Nodule_Myristoyl-ACPs + Nodule_NAD in the compartment p. Nodule_R_RXN-9662_p, encoded by Nodule_GN7V-46389 or Nodule_GN7V-45053 or Nodule_GN7V-40755 or Nodule_GN7V-51787.
- Nodule_COPROPORPHYRINOGEN_III + 2 Nodule_MNXM1 + Nodule_MNXM4 → 2 Nodule_MNXM13 + 2 Nodule_MNXM2 + Nodule_PROTOPORPHYRINOGEN in the compartment p. Nodule_R_RXN0-1461_p, encoded by Nodule_GN7V-53535.
- Nodule_D-SEDOHEPTULOSE-1-7-P2 + Nodule_MNXM2 → Nodule_D-SEDOHEPTULOSE-7-P + Nodule_MNXM9 in the compartment p. Nodule_R_SEDOHEPTULOSE-BISPHOSPHATASE-RXN_p, encoded by Nodule_GN7V-66369 or Nodule_GN7V-47853 or Nodule_GN7V-51593.
- Nodule_MNXM2 + Nodule_O-PHOSPHO-L-HOMOSERINE → Nodule_MNXM9 + Nodule_THR in the compartment p. Nodule_R_THRESYN-RXN_p, encoded by Nodule_GN7V-43320 or Nodule_GN7V-56345 or Nodule_GN7V-61626.
- Nodule_THR → Nodule_2-OXOBUTANOATE + Nodule_MNXM15 in the compartment p. Nodule_R_THREDEHYD-RXN_p, encoded by Nodule_GN7V-48749 or Nodule_GN7V-54243.
- 3 Nodule_MNXM4 + Nodule_PROTOPORPHYRINOGEN → 3 Nodule_MNXM22 + Nodule_PROTOPORPHYRIN_IX in the compartment p. Nodule_R_PROTOPORGENOXI-RXN_p, encoded by Nodule_GN7V-66107 or Nodule_GN7V-43672 or Nodule_GN7V-55416 or Nodule_GN7V-57197.
- Nodule_HYDROXY-METHYL-BUTENYL-DIP + Nodule_MNXM1 + Nodule_NADPH → Nodule_CPD-4211 + Nodule_MNXM2 + Nodule_NADP in the compartment p. Nodule_R_RXN0-884-NADP_p, encoded by Nodule_GN7V-51486 or Nodule_GN7V-58447.
- Nodule_CPD-4211 + Nodule_DELTA3-ISOPENTENYL-PP → Nodule_GERANYL-PP + Nodule_PPI in the compartment p. Nodule_R_GPPSYN-RXN_p, encoded by Nodule_GN7V-64966 or Nodule_GN7V-42704 or Nodule_GN7V-44331 or Nodule_GN7V-45670 or Nodule_GN7V-45865 or Nodule_GN7V-50648 or Nodule_GN7V-56020 or Nodule_GN7V-60540 or Nodule_GN7V-60750.
- Nodule_DELTA3-ISOPENTENYL-PP ⇌ Nodule_CPD-4211 in the compartment p. Nodule_R_IPPISOM-RXN_p, encoded by Nodule_GN7V-65186 or Nodule_GN7V-40787 or Nodule_GN7V-52738.
- Nodule_HYDROXY-METHYL-BUTENYL-DIP + Nodule_MNXM1 + Nodule_NADH → Nodule_CPD-4211 + Nodule_MNXM2 + Nodule_NAD in the compartment p. Nodule_R_RXN0-884-NAD_p, encoded by Nodule_GN7V-51486 or Nodule_GN7V-58447.
- Nodule_ATP + Nodule_MNXM1 + Nodule_MNXM58 → Nodule_APS + Nodule_PPI in the compartment p. Nodule_R_SULFATE-ADENYLYLTRANS-RXN_p, encoded by Nodule_GN7V-45513 or Nodule_GN7V-49196 or Nodule_GN7V-48687 or Nodule_GN7V-45934.
- Nodule_APS + Nodule_ATP → Nodule_ADP + Nodule_MNXM1 + Nodule_PAPS in the compartment p. Nodule_R_ADENYLYLSULFKIN-RXN_p, encoded by Nodule_GN7V-42780 or Nodule_GN7V-42841 or Nodule_GN7V-44227 or Nodule_GN7V-46165 or Nodule_GN7V-46214 or Nodule_GN7V-51418.
- 6 Nodule_MNXM169 + 8 Nodule_MNXM1 + Nodule_SO3 → Nodule_HS + 6 Nodule_MNXM178 + 3 Nodule_MNXM2 in the compartment p. Nodule_R_SULFITE-REDUCTASE-FERREDOXIN-RXN_p, encoded by Nodule_GN7V-41969 or Nodule_GN7V-46385.
- Nodule_ACETYLSERINE + Nodule_HS → Nodule_ACET + Nodule_MNXM1 + Nodule_MNXM55 in the compartment p. Nodule_R_ACSERLY-RXN_p, encoded by Nodule_GN7V-50667 or Nodule_GN7V-42479 or Nodule_GN7V-51730 or Nodule_GN7V-63511 or Nodule_GN7V-57535 or Nodule_GN7V-44668 or Nodule_GN7V-56155 or Nodule_GN7V-49692 or Nodule_GN7V-42488 or Nodule_GN7V-63010 or Nodule_GN7V-52588 or Nodule_GN7V-63498 or Nodule_GN7V-47216 or Nodule_GN7V-42587 or Nodule_GN7V-47574 or Nodule_GN7V-54571 or Nodule_GN7V-56201 or Nodule_GN7V-48837 or Nodule_GN7V-58988.
- 2 Nodule_MNXM1 + 2 Nodule_SUPER-OXIDE → Nodule_MNXM22 + Nodule_MNXM4 in the compartment p. Nodule_R_SUPEROX-DISMUT-RXN_p, encoded by Nodule_GN7V-44609 or Nodule_GN7V-45494 or Nodule_GN7V-46596 or Nodule_GN7V-47450 or Nodule_GN7V-48220 or Nodule_GN7V-53680 or Nodule_GN7V-56310 or Nodule_GN7V-56419 or Nodule_GN7V-58175 or Nodule_GN7V-59212 or Nodule_GN7V-60028 or Nodule_GN7V-60793 or Nodule_GN7V-63353.
- Nodule_MNXM4 + 2 Nodule_PLASTOQUINOL-1 → 2 Nodule_MNXM2 + 2 Nodule_PLASTOQUINONE in the compartment p. Nodule_R_Plastoquinol_Oxidase_p, no gene assigned.
- Nodule_D-RIBULOSE-15-P2 + Nodule_MNXM4 → Nodule_CPD-67 + Nodule_MNXM126 + 2 Nodule_MNXM1 in the compartment p. Nodule_R_RXN-961_p, no gene assigned.
- Nodule_MNXM1 + Nodule_NADPH + Nodule_Ox-Thioredoxin → Nodule_NADP + Nodule_Red-Thioredoxin in the compartment p. Nodule_R_THIOREDOXIN-REDUCT-NADPH-RXN_p, encoded by Nodule_GN7V-64635 or Nodule_GN7V-64636 or Nodule_GN7V-64666 or Nodule_GN7V-64676 or Nodule_GN7V-64686 or Nodule_GN7V-64719 or Nodule_GN7V-64796 or Nodule_GN7V-64841 or Nodule_GN7V-64945 or Nodule_GN7V-64950 or Nodule_GN7V-64988 or Nodule_GN7V-65030 or Nodule_GN7V-65094 or Nodule_GN7V-65101 or Nodule_GN7V-65148 or Nodule_GN7V-65172 or Nodule_GN7V-65214 or Nodule_GN7V-65273 or Nodule_GN7V-65547 or Nodule_GN7V-65633 or Nodule_GN7V-65636 or Nodule_GN7V-65643 or Nodule_GN7V-65802 or Nodule_GN7V-65932 or Nodule_GN7V-66185 or Nodule_GN7V-66237 or Nodule_GN7V-66247 or Nodule_GN7V-66304 or Nodule_GN7V-66342 or Nodule_GN7V-66343 or Nodule_GN7V-66425 or Nodule_GN7V-66467 or Nodule_GN7V-66568 or Nodule_GN7V-66581 or Nodule_GN7V-66756 or Nodule_GN7V-66969 or Nodule_GN7V-66972 or Nodule_GN7V-66975 or Nodule_GN7V-66977 or Nodule_GN7V-66980 or Nodule_GN7V-67137 or Nodule_GN7V-67183 or Nodule_GN7V-67243 or Nodule_GN7V-67259 or Nodule_GN7V-67285 or Nodule_GN7V-49442 or Nodule_GN7V-55616 or Nodule_GN7V-58351 or Nodule_GN7V-63644 or Nodule_GN7V-64289.
- 4 Nodule_MNXM1 + Nodule_UROPORPHYRINOGEN-III → Nodule_COPROPORPHYRINOGEN_III + 4 Nodule_MNXM13 in the compartment p. Nodule_R_UROGENDECARBOX-RXN_p, encoded by Nodule_GN7V-57544 or Nodule_GN7V-43289 or Nodule_GN7V-54253 or Nodule_GN7V-54443.
- Nodule_MNXM55 + Nodule_O-PHOSPHO-L-HOMOSERINE → Nodule_L-CYSTATHIONINE + Nodule_MNXM9 in the compartment p. Nodule_R_CYSPH-RXN_p, encoded by Nodule_GN7V-45768 or Nodule_GN7V-53853 or Nodule_GN7V-61827.
- Nodule_HS + Nodule_OXIDIZED-GLUTATHIONE → Nodule_CPD-11281 + Nodule_MNXM57 in the compartment p. Nodule_R_RXN-15348_p, no gene assigned.
- Nodule_Mg-PROTOPORPHYRIN + Nodule_S-ADENOSYLMETHIONINE → Nodule_ADENOSYL-HOMO-CYS + Nodule_Mg-PROTOPORPHYRIN-MONOMETHYL-ESTER in the compartment p. Nodule_R_RXN-Mg-PROTOPORPHYRIN-METHYLESTER-SYN_p, encoded by Nodule_GN7V-66228 or Nodule_GN7V-61878 or Nodule_GN7V-63594.
- Nodule_ACETYL-COA + Nodule_MNXM53 → Nodule_ACETYLSERINE + Nodule_CO-A in the compartment p. Nodule_R_SERINE-O-ACETTRAN-RXN_p, encoded by Nodule_GN7V-44308 or Nodule_GN7V-44907 or Nodule_GN7V-51161 or Nodule_GN7V-52357 or Nodule_GN7V-53129 or Nodule_GN7V-54891 or Nodule_GN7V-55149 or Nodule_GN7V-57443 or Nodule_GN7V-62125 or Nodule_GN7V-63283 or Nodule_GN7V-63617 or Nodule_GN7V-63880.
- Nodule_CHLOROPHYLL-B + Nodule_NADH → Nodule_CPD-7016 + Nodule_NAD in the compartment p. Nodule_R_RXN-7678-NAD_p, encoded by Nodule_GN7V-45673 or Nodule_GN7V-60497 or Nodule_GN7V-62505.
- Nodule_CHORISMATE ⇌ Nodule_PREPHENATE in the compartment p. Nodule_R_CHORISMATEMUT-RXN_p, encoded by Nodule_GN7V-45275 or Nodule_GN7V-45615 or Nodule_GN7V-46501 or Nodule_GN7V-48809 or Nodule_GN7V-52517 or Nodule_GN7V-54594 or Nodule_GN7V-55406 or Nodule_GN7V-58256 or Nodule_GN7V-63093 or Nodule_GN7V-64424.
- Nodule_D-ERYTHRO-IMIDAZOLE-GLYCEROL-P → Nodule_IMIDAZOLE-ACETOL-P + Nodule_MNXM2 in the compartment p. Nodule_R_IMIDPHOSDEHYD-RXN_p, encoded by Nodule_GN7V-43656 or Nodule_GN7V-46424 or Nodule_GN7V-59941.
- 2 Nodule_CPD-318 → Nodule_ASCORBATE + Nodule_L-DEHYDRO-ASCORBATE + Nodule_MNXM1 in the compartment p. Nodule_R_RXN-3523_p, no gene assigned.
- Nodule_5-METHYL-THF + Nodule_HOMO-CYS → Nodule_MNXM61 + Nodule_THF in the compartment p. Nodule_R_HOMOCYSMETB12-RXN_p, no gene assigned.
- Nodule_CHORISMATE + Nodule_MNXM37 → Nodule_ANTHRANILATE + Nodule_MNXM1 + Nodule_MNXM23 + Nodule_MNXM89557 in the compartment p. Nodule_R_ANTHRANSYN-RXN_p, encoded by Nodule_GN7V-45120 or Nodule_GN7V-56903 or Nodule_GN7V-56264 or Nodule_GN7V-48501 or Nodule_GN7V-54463 or Nodule_GN7V-60775 or Nodule_GN7V-64325.
- Nodule_CHORISMATE + Nodule_MNXM37 → Nodule_4-AMINO-4-DEOXYCHORISMATE + Nodule_MNXM89557 in the compartment p. Nodule_R_PABASYN-RXN_p, encoded by Nodule_GN7V-48385 or Nodule_GN7V-50284.
- Nodule_4-AMINO-4-DEOXYCHORISMATE → Nodule_MNXM1 + Nodule_MNXM23 + Nodule_P-AMINO-BENZOATE in the compartment p. Nodule_R_ADCLY-RXN_p, encoded by Nodule_GN7V-50730 or Nodule_GN7V-51044 or Nodule_GN7V-53933 or Nodule_GN7V-61985 or Nodule_GN7V-62312.
- Nodule_DIHYDROXY-ACETONE-PHOSPHATE + Nodule_ERYTHROSE-4P → Nodule_D-SEDOHEPTULOSE-1-7-P2 in the compartment p. Nodule_R_SEDOBISALDOL-RXN_p, no gene assigned.
- Nodule_FRUCTOSE-16-DIPHOSPHATE ⇌ Nodule_DIHYDROXY-ACETONE-PHOSPHATE + Nodule_GAP in the compartment p. Nodule_R_F16ALDOLASE-RXN_p, encoded by Nodule_GN7V-64230 or Nodule_GN7V-58287 or Nodule_GN7V-51992 or Nodule_GN7V-61737 or Nodule_GN7V-51502 or Nodule_GN7V-56214 or Nodule_GN7V-58257 or Nodule_GN7V-50120 or Nodule_GN7V-55582 or Nodule_GN7V-48939 or Nodule_GN7V-48629 or Nodule_GN7V-52776 or Nodule_GN7V-44396 or Nodule_GN7V-52823 or Nodule_GN7V-40724.
- Nodule_GAP ⇌ Nodule_DIHYDROXY-ACETONE-PHOSPHATE in the compartment p. Nodule_R_TRIOSEPISOMERIZATION-RXN_p, encoded by Nodule_GN7V-41195 or Nodule_GN7V-43566 or Nodule_GN7V-43698 or Nodule_GN7V-44268 or Nodule_GN7V-44948 or Nodule_GN7V-49009.
- Nodule_RIBOSE-5P ⇌ Nodule_RIBULOSE-5P in the compartment p. Nodule_R_RIB5PISOM-RXN_p, encoded by Nodule_GN7V-65029 or Nodule_GN7V-65221 or Nodule_GN7V-65586 or Nodule_GN7V-44832 or Nodule_GN7V-49691 or Nodule_GN7V-49897 or Nodule_GN7V-51962 or Nodule_GN7V-57111.
- Nodule_ATP + Nodule_RIBULOSE-5P → Nodule_ADP + Nodule_D-RIBULOSE-15-P2 + Nodule_MNXM1 in the compartment p. Nodule_R_PHOSPHORIBULOKINASE-RXN_p, encoded by Nodule_GN7V-45042 or Nodule_GN7V-46588.
- Nodule_RIBULOSE-5P ⇌ Nodule_XYLULOSE-5-PHOSPHATE in the compartment p. Nodule_R_RIBULP3EPIM-RXN_p, encoded by Nodule_GN7V-41309 or Nodule_GN7V-41776 or Nodule_GN7V-44965 or Nodule_GN7V-61836.
- Nodule_R-3-hydroxyhexanoyl-ACPs → Nodule_Hex-2-enoyl-ACPs + Nodule_MNXM2 in the compartment p. Nodule_R_RXN-9520_p, no gene assigned.
- Nodule_ACETYL-COA + Nodule_ATP + Nodule_MNXM60 → Nodule_ADP + Nodule_MALONYL-COA + Nodule_MNXM1 + Nodule_MNXM9 in the compartment p. Nodule_R_ACETYL-COA-CARBOXYLTRANSFER-RXN_p, encoded by Nodule_GN7V-45360 or Nodule_GN7V-61331 or Nodule_GN7V-48703 or Nodule_GN7V-53174 or Nodule_GN7V-42384 or Nodule_GN7V-64177 or Nodule_GN7V-63156 or Nodule_GN7V-44892 or Nodule_GN7V-62788 or Nodule_GN7V-42756 or Nodule_GN7V-54808 or Nodule_GN7V-41209 or Nodule_GN7V-58839 or Nodule_GN7V-46696 or Nodule_GN7V-64824 or Nodule_GN7V-65108 or Nodule_GN7V-66203 or Nodule_GN7V-66686 or Nodule_GN7V-66858 or Nodule_GN7V-66982.
- Nodule_ATP + Nodule_MNXM42 → Nodule_ADP + Nodule_L-BETA-ASPARTYL-P in the compartment p. Nodule_R_ASPARTATEKIN-RXN_p, encoded by Nodule_GN7V-42560 or Nodule_GN7V-43545 or Nodule_GN7V-44712 or Nodule_GN7V-49052 or Nodule_GN7V-54425 or Nodule_GN7V-60591 or Nodule_GN7V-64126.
- Nodule_ATP + Nodule_CMP → Nodule_ADP + Nodule_CDP in the compartment p. Nodule_R_CMPKI-RXN_p, encoded by Nodule_GN7V-54701 or Nodule_GN7V-57850.
- Nodule_ATP + Nodule_DUDP → Nodule_ADP + Nodule_DUTP in the compartment p. Nodule_R_DUDPKIN-RXN_p, encoded by Nodule_GN7V-45814 or Nodule_GN7V-63860.
- Nodule_ATP + Nodule_MNXM42 + Nodule_PHOSPHORIBOSYL-CARBOXY-AMINOIMIDAZOLE → Nodule_ADP + Nodule_MNXM1 + Nodule_MNXM9 + Nodule_P-RIBOSYL-4-SUCCCARB-AMINOIMIDAZOLE in the compartment p. Nodule_R_SAICARSYN-RXN_p, encoded by Nodule_GN7V-43873 or Nodule_GN7V-64051.
- Nodule_P-RIBOSYL-4-SUCCCARB-AMINOIMIDAZOLE → Nodule_AICAR + Nodule_MNXM93 in the compartment p. Nodule_R_AICARSYN-RXN_p, encoded by Nodule_GN7V-46458 or Nodule_GN7V-54955 or Nodule_GN7V-64295.
- Nodule_MNXM73 + Nodule_SHIKIMATE-5P → Nodule_3-ENOLPYRUVYL-SHIKIMATE-5P + Nodule_MNXM9 in the compartment p. Nodule_R_2.5.1.19-RXN_p, encoded by Nodule_GN7V-40920 or Nodule_GN7V-63136.
- Nodule_3-ENOLPYRUVYL-SHIKIMATE-5P → Nodule_CHORISMATE + Nodule_MNXM9 in the compartment p. Nodule_R_CHORISMATE-SYNTHASE-RXN_p, encoded by Nodule_GN7V-44644 or Nodule_GN7V-61495.
- Nodule_CPD-7275 → Nodule_CPD-7243 + Nodule_MNXM2 in the cytosol. Nodule_R_4.2.1.107-RXN_c, encoded by Nodule_GN7V-64879 or Nodule_GN7V-67105.
- Nodule_MNXM53 → Nodule_MNXM15 + Nodule_MNXM23 in the cytosol. Nodule_R_4.3.1.17-RXN_c, encoded by Nodule_GN7V-64301 or Nodule_GN7V-57026.
- Nodule_ISOPENICILLIN-N → Nodule_PENICILLIN-N in the cytosol. Nodule_R_5.1.1.17-RXN_c, encoded by Nodule_GN7V-64858 or Nodule_GN7V-65355 or Nodule_GN7V-65552 or Nodule_GN7V-65736 or Nodule_GN7V-66187.
- Nodule_MNXM53 → Nodule_D-SERINE in the cytosol. Nodule_R_5.1.1.18-RXN_c, encoded by Nodule_GN7V-57026 or Nodule_GN7V-64301.
- Nodule_D-SERINE → Nodule_MNXM15 + Nodule_MNXM23 in the cytosol. Nodule_R_DSERDEAM-RXN_c, encoded by Nodule_GN7V-57026 or Nodule_GN7V-64301.
- Nodule_D-SERINE → Nodule_2-AMINOACRYLATE + Nodule_MNXM1 + Nodule_MNXM2 in the cytosol. Nodule_R_RXN-15581_c, encoded by Nodule_GN7V-64301 or Nodule_GN7V-57026.
- Nodule_UDP-GLUCOSE → Nodule_CELLULOSE + Nodule_MNXM1 + Nodule_UDP in the cytosol. Nodule_R_CELLULOSE-SYNTHASE-UDP-FORMING-RXN_c, encoded by Nodule_GN7V-65475 or Nodule_GN7V-41012 or Nodule_GN7V-41082 or Nodule_GN7V-42567 or Nodule_GN7V-42790 or Nodule_GN7V-44026 or Nodule_GN7V-44174 or Nodule_GN7V-44503 or Nodule_GN7V-44858 or Nodule_GN7V-44897 or Nodule_GN7V-45176 or Nodule_GN7V-45179 or Nodule_GN7V-45264 or Nodule_GN7V-45639 or Nodule_GN7V-45903 or Nodule_GN7V-46533 or Nodule_GN7V-46755 or Nodule_GN7V-46950 or Nodule_GN7V-47758 or Nodule_GN7V-47877 or Nodule_GN7V-48070 or Nodule_GN7V-48115 or Nodule_GN7V-48358 or Nodule_GN7V-48919 or Nodule_GN7V-49792 or Nodule_GN7V-50888 or Nodule_GN7V-51037 or Nodule_GN7V-51192 or Nodule_GN7V-53794 or Nodule_GN7V-53955 or Nodule_GN7V-53987 or Nodule_GN7V-54811 or Nodule_GN7V-55070 or Nodule_GN7V-55747 or Nodule_GN7V-56222 or Nodule_GN7V-56713 or Nodule_GN7V-57147 or Nodule_GN7V-57756 or Nodule_GN7V-57979 or Nodule_GN7V-58575 or Nodule_GN7V-58597 or Nodule_GN7V-59794 or Nodule_GN7V-60258 or Nodule_GN7V-60543 or Nodule_GN7V-60598 or Nodule_GN7V-61318 or Nodule_GN7V-62414 or Nodule_GN7V-62938 or Nodule_GN7V-62964 or Nodule_GN7V-63045 or Nodule_GN7V-63252 or Nodule_GN7V-63476 or Nodule_GN7V-63528.
- Nodule_DEHYDRO-DEOXY-GALACTONATE-PHOSPHATE → Nodule_GAP + Nodule_MNXM23 in the cytosol. Nodule_R_DEHYDDEOXPHOSGALACT-ALDOL-RXN_c, encoded by Nodule_GN7V-48317 or Nodule_GN7V-65658.
- Nodule_LL-DIAMINOPIMELATE ⇌ Nodule_MESO-DIAMINOPIMELATE in the compartment p. Nodule_R_DIAMINOPIMEPIM-RXN_p, encoded by Nodule_GN7V-56552 or Nodule_GN7V-62720.
- Nodule_CHORISMATE ⇌ Nodule_ISOCHORISMATE in the cytosol. Nodule_R_ISOCHORSYN-RXN_c, encoded by Nodule_GN7V-46610 or Nodule_GN7V-55424.
- Nodule_THREO-DS-ISO-CITRATE → Nodule_GLYOX + Nodule_MNXM25 in the compartment x. Nodule_R_ISOCIT-CLEAV-RXN_x, encoded by Nodule_GN7V-44453 or Nodule_GN7V-54385 or Nodule_GN7V-59232.
- Nodule_GLYOX + Nodule_MNXM32 ⇌ Nodule_MNXM23 + Nodule_MNXM29 in the compartment x. Nodule_R_ALANINE--GLYOXYLATE-AMINOTRANSFERASE-RXN_x, encoded by Nodule_GN7V-46060 or Nodule_GN7V-51425 or Nodule_GN7V-59731 or Nodule_GN7V-66223 or Nodule_GN7V-66748 or Nodule_GN7V-40656 or Nodule_GN7V-41377 or Nodule_GN7V-45255 or Nodule_GN7V-46142 or Nodule_GN7V-49174 or Nodule_GN7V-51006 or Nodule_GN7V-56967 or Nodule_GN7V-58272 or Nodule_GN7V-62119.
- Nodule_2-KETOGLUTARATE + Nodule_MNXM32 ⇌ Nodule_MNXM23 + Nodule_MNXM89557 in the compartment x. Nodule_R_ALANINE-AMINOTRANSFERASE-RXN_x, encoded by Nodule_GN7V-46060 or Nodule_GN7V-51425 or Nodule_GN7V-59124 or Nodule_GN7V-53081 or Nodule_GN7V-64082 or Nodule_GN7V-42853.
- Nodule_2-KETOGLUTARATE + Nodule_MNXM42 ⇌ Nodule_MNXM89557 + Nodule_OXALACETIC_ACID in the compartment x. Nodule_R_ASPAMINOTRANS-RXN_x, encoded by Nodule_GN7V-55492 or Nodule_GN7V-63780 or Nodule_GN7V-48344 or Nodule_GN7V-50509 or Nodule_GN7V-62172 or Nodule_GN7V-48800 or Nodule_GN7V-43846 or Nodule_GN7V-49869 or Nodule_GN7V-49377 or Nodule_GN7V-47897 or Nodule_GN7V-47759 or Nodule_GN7V-47635 or Nodule_GN7V-61625 or Nodule_GN7V-50050 or Nodule_GN7V-42854 or Nodule_GN7V-64674.
- Nodule_2-KETOGLUTARATE + Nodule_MNXM29 ⇌ Nodule_GLYOX + Nodule_MNXM89557 in the compartment x. Nodule_R_GLYCINE-AMINOTRANSFERASE-RXN_x, encoded by Nodule_GN7V-46060 or Nodule_GN7V-51425 or Nodule_GN7V-59731 or Nodule_GN7V-45255 or Nodule_GN7V-56967.
- Nodule_ACETYL-COA + Nodule_GLYOX + Nodule_MNXM2 → Nodule_CO-A + Nodule_MNXM1 + Nodule_MNXM98 in the compartment x. Nodule_R_MALSYN-RXN_x, encoded by Nodule_GN7V-46910 or Nodule_GN7V-47551 or Nodule_GN7V-62364.
- Nodule_ACET + Nodule_ATP + Nodule_CO-A → Nodule_ACETYL-COA + Nodule_AMP + Nodule_PPI in the compartment x. Nodule_R_ACETATE--COA-LIGASE-RXN_x, encoded by Nodule_GN7V-64443 or Nodule_GN7V-64134 or Nodule_GN7V-62579 or Nodule_GN7V-55356 or Nodule_GN7V-54760 or Nodule_GN7V-64601 or Nodule_GN7V-66135 or Nodule_GN7V-66698 or Nodule_GN7V-45324 or Nodule_GN7V-45906 or Nodule_GN7V-48352 or Nodule_GN7V-52612 or Nodule_GN7V-53208 or Nodule_GN7V-61052.
- 2 Nodule_ACETYL-COA ⇌ Nodule_ACETOACETYL-COA + Nodule_CO-A in the compartment x. Nodule_R_ACETYL-COA-ACETYLTRANSFER-RXN_x, encoded by Nodule_GN7V-51440 or Nodule_GN7V-48250 or Nodule_GN7V-47291 or Nodule_GN7V-40728.
- Nodule_ATP + Nodule_CO-A + Nodule_LINOLENIC_ACID → Nodule_AMP + Nodule_LINOLENOYL-COA + Nodule_PPI in the compartment x. Nodule_R_Alpha-Linolenate_ACT_x, no gene assigned.
- 8 Nodule_CO-A + 5 Nodule_FAD + Nodule_LINOLENOYL-COA + 8 Nodule_MNXM2 + 8 Nodule_NAD → 9 Nodule_ACETYL-COA + 5 Nodule_FADH2 + 3 Nodule_MNXM1 + 8 Nodule_NADH in the compartment x. Nodule_R_Linolenoyl-CoA_oxi_x, no gene assigned.
- Nodule_ACETYL-COA + Nodule_MNXM2 + Nodule_OXALACETIC_ACID → Nodule_CO-A + Nodule_MNXM131 + Nodule_MNXM1 in the compartment x. Nodule_R_CITSYN-RXN_x, encoded by Nodule_GN7V-42225 or Nodule_GN7V-43588 or Nodule_GN7V-44230 or Nodule_GN7V-52388 or Nodule_GN7V-58812 or Nodule_GN7V-61844.
- Nodule_ARACHIDIC_ACID + Nodule_ATP + Nodule_CO-A → Nodule_AMP + Nodule_ARACHIDOYL-COA + Nodule_PPI in the compartment x. Nodule_R_Arachidate_ACT_x, no gene assigned.
- Nodule_ARACHIDOYL-COA + Nodule_CO-A + Nodule_FAD + Nodule_MNXM2 + Nodule_NAD → Nodule_ACETYL-COA + Nodule_FADH2 + Nodule_NADH + Nodule_STEAROYL-COA in the compartment x. Nodule_R_Arachidoyl-CoA_oxi_x, no gene assigned.
- Nodule_FADH2 + Nodule_MNXM4 → Nodule_FAD + Nodule_MNXM1 + Nodule_MNXM22 in the compartment x. Nodule_R_FAD_reg_x, no gene assigned.
- 5 Nodule_CO-A + 5 Nodule_FAD + Nodule_LAUROYLCOA-CPD + 5 Nodule_MNXM2 + 5 Nodule_NAD → 6 Nodule_ACETYL-COA + 5 Nodule_FADH2 + 5 Nodule_NADH in the compartment x. Nodule_R_Lauroyl-CoA_oxi_x, no gene assigned.
- 2 Nodule_CPD-318 + Nodule_NADH → 2 Nodule_ASCORBATE + Nodule_MNXM1 + Nodule_NAD in the compartment x. Nodule_R_1.6.5.4-RXN_x, encoded by Nodule_GN7V-60314 or Nodule_GN7V-64846 or Nodule_GN7V-64895 or Nodule_GN7V-65057 or Nodule_GN7V-65194 or Nodule_GN7V-65319 or Nodule_GN7V-65856 or Nodule_GN7V-65860 or Nodule_GN7V-65893 or Nodule_GN7V-65897 or Nodule_GN7V-65905 or Nodule_GN7V-66298 or Nodule_GN7V-66336 or Nodule_GN7V-66537 or Nodule_GN7V-66601 or Nodule_GN7V-66607 or Nodule_GN7V-66681 or Nodule_GN7V-66869 or Nodule_GN7V-67176 or Nodule_GN7V-41157 or Nodule_GN7V-41163 or Nodule_GN7V-41796 or Nodule_GN7V-42686 or Nodule_GN7V-43472 or Nodule_GN7V-44372 or Nodule_GN7V-44451 or Nodule_GN7V-44600 or Nodule_GN7V-44811 or Nodule_GN7V-45317 or Nodule_GN7V-48628 or Nodule_GN7V-50328 or Nodule_GN7V-50384 or Nodule_GN7V-50498 or Nodule_GN7V-50703 or Nodule_GN7V-52090 or Nodule_GN7V-52981 or Nodule_GN7V-53167 or Nodule_GN7V-53825 or Nodule_GN7V-56514 or Nodule_GN7V-57980 or Nodule_GN7V-58018 or Nodule_GN7V-58058 or Nodule_GN7V-58964 or Nodule_GN7V-60324 or Nodule_GN7V-60710 or Nodule_GN7V-60916 or Nodule_GN7V-61695 or Nodule_GN7V-62914 or Nodule_GN7V-63637.
- Nodule_ASCORBATE + Nodule_MNXM1 + Nodule_MNXM22 → Nodule_L-DEHYDRO-ASCORBATE + 2 Nodule_MNXM2 in the compartment x. Nodule_R_L-ASCORBATE-PEROXIDASE-RXN_x, encoded by Nodule_GN7V-59729 or Nodule_GN7V-41364.
- Nodule_L-DEHYDRO-ASCORBATE + 2 Nodule_MNXM57 → Nodule_ASCORBATE + Nodule_MNXM1 + Nodule_OXIDIZED-GLUTATHIONE in the compartment x. Nodule_R_1.8.5.1-RXN_x, encoded by Nodule_GN7V-48942 or Nodule_GN7V-52337 or Nodule_GN7V-63623 or Nodule_GN7V-64803 or Nodule_GN7V-65178 or Nodule_GN7V-65483 or Nodule_GN7V-65850 or Nodule_GN7V-65899 or Nodule_GN7V-66048 or Nodule_GN7V-66098 or Nodule_GN7V-66117 or Nodule_GN7V-66372 or Nodule_GN7V-66404 or Nodule_GN7V-66953 or Nodule_GN7V-67173 or Nodule_GN7V-63573.
- 2 Nodule_ASCORBATE + 2 Nodule_MNXM1 + Nodule_MNXM22 → 2 Nodule_CPD-318 + 2 Nodule_MNXM2 in the compartment x. Nodule_R_RXN-3521_x, encoded by Nodule_GN7V-64993 or Nodule_GN7V-66229 or Nodule_GN7V-66646 or Nodule_GN7V-66899 or Nodule_GN7V-67004 or Nodule_GN7V-41364 or Nodule_GN7V-41889 or Nodule_GN7V-44035 or Nodule_GN7V-46867 or Nodule_GN7V-51371 or Nodule_GN7V-51428 or Nodule_GN7V-51969 or Nodule_GN7V-53242 or Nodule_GN7V-56637 or Nodule_GN7V-57833 or Nodule_GN7V-59729 or Nodule_GN7V-61834 or Nodule_GN7V-63811.
- 2 Nodule_CPD-318 + Nodule_NADPH → 2 Nodule_ASCORBATE + Nodule_MNXM1 + Nodule_NADP in the compartment x. Nodule_R_RXN-3522_x, encoded by Nodule_GN7V-44811 or Nodule_GN7V-50498.
- Nodule_GLUTACONYL-COA + Nodule_MNXM1 → Nodule_CROTONYL-COA + Nodule_MNXM13 in the compartment x. Nodule_R_GLUTACONYL-COA-DECARBOXYLASE-RXN_x, no gene assigned.
- Nodule_CROTONYL-COA + Nodule_MNXM2 → Nodule_CPD-650 in the compartment x. Nodule_R_3-HYDROXBUTYRYL-COA-DEHYDRATASE-RXN_x, encoded by Nodule_GN7V-51052 or Nodule_GN7V-50298 or Nodule_GN7V-63183 or Nodule_GN7V-53868 or Nodule_GN7V-60682 or Nodule_GN7V-66931.
- Nodule_CPD-650 + Nodule_NAD → Nodule_ACETOACETYL-COA + Nodule_MNXM1 + Nodule_NADH in the compartment x. Nodule_R_BHBDCLOS-RXN_x, encoded by Nodule_GN7V-51052 or Nodule_GN7V-60682 or Nodule_GN7V-53868.
- Nodule_MNXM1 + Nodule_NADPH + Nodule_OXIDIZED-GLUTATHIONE → 2 Nodule_MNXM57 + Nodule_NADP in the compartment x. Nodule_R_GLUTATHIONE-REDUCT-NADPH-RXN_x, encoded by Nodule_GN7V-65802 or Nodule_GN7V-67290 or Nodule_GN7V-43768 or Nodule_GN7V-49552 or Nodule_GN7V-51135 or Nodule_GN7V-58185 or Nodule_GN7V-60196.
- Nodule_NADP + Nodule_THREO-DS-ISO-CITRATE → Nodule_2-KETOGLUTARATE + Nodule_MNXM13 + Nodule_NADPH in the compartment x. Nodule_R_ISOCITDEH-RXN_x, encoded by Nodule_GN7V-41191 or Nodule_GN7V-41964 or Nodule_GN7V-49349 or Nodule_GN7V-50896 or Nodule_GN7V-54368 or Nodule_GN7V-59138.
- 8 Nodule_CO-A + 7 Nodule_FAD + Nodule_LINOLEOYL-COA + 8 Nodule_MNXM2 + Nodule_NADPH + 8 Nodule_NAD → 9 Nodule_ACETYL-COA + 7 Nodule_FADH2 + 8 Nodule_NADH + Nodule_NADP in the compartment x. Nodule_R_Linoleoyl-CoA_oxi_x, no gene assigned.
- Nodule_MNXM1 + Nodule_NADH + Nodule_OH-PYR → Nodule_GLYCERATE + Nodule_NAD in the compartment x. Nodule_R_HYDROXYPYRUVATE-REDUCTASE-RXN-NAD_x, encoded by Nodule_GN7V-64068 or Nodule_GN7V-45054 or Nodule_GN7V-56462 or Nodule_GN7V-64381 or Nodule_GN7V-60593 or Nodule_GN7V-42099 or Nodule_GN7V-52671 or Nodule_GN7V-41339 or Nodule_GN7V-46541 or Nodule_GN7V-60785 or Nodule_GN7V-42787 or Nodule_GN7V-65787 or Nodule_GN7V-66173.
- Nodule_ATP + 8 Nodule_CO-A + 7 Nodule_MNXM2 + 7 Nodule_MNXM4 + 7 Nodule_NAD + Nodule_PALMITATE → 8 Nodule_ACETYL-COA + Nodule_AMP + 7 Nodule_MNXM1 + 7 Nodule_MNXM22 + 7 Nodule_NADH + Nodule_PPI in the compartment x. Nodule_R_Beta_Oxidation_x, no gene assigned.
- Nodule_MNXM98 + Nodule_NAD ⇌ Nodule_MNXM1 + Nodule_NADH + Nodule_OXALACETIC_ACID in the compartment x. Nodule_R_MALATE-DEH-RXN_x, encoded by Nodule_GN7V-64411 or Nodule_GN7V-63744 or Nodule_GN7V-62670 or Nodule_GN7V-61234 or Nodule_GN7V-60222 or Nodule_GN7V-58493 or Nodule_GN7V-55246 or Nodule_GN7V-52413 or Nodule_GN7V-51674 or Nodule_GN7V-43584 or Nodule_GN7V-43515 or Nodule_GN7V-41749 or Nodule_GN7V-41749 or Nodule_GN7V-43515 or Nodule_GN7V-43584 or Nodule_GN7V-51674 or Nodule_GN7V-52413 or Nodule_GN7V-55246 or Nodule_GN7V-58493 or Nodule_GN7V-60222 or Nodule_GN7V-61234 or Nodule_GN7V-62670 or Nodule_GN7V-63744 or Nodule_GN7V-64411.
- Nodule_MNXM1 + 0.5 Nodule_MNXM4 + Nodule_NADPH → Nodule_MNXM2 + Nodule_NADP in the compartment x. Nodule_R_NADPHoxx_tx, no gene assigned.
- Nodule_5-HYDROXYISOURATE + Nodule_MNXM2 → Nodule_CPD-5821 + Nodule_MNXM1 in the compartment x. Nodule_R_3.5.2.17-RXN_x, encoded by Nodule_GN7V-57362 or Nodule_GN7V-50726 or Nodule_GN7V-51170 or Nodule_GN7V-52127 or Nodule_GN7V-55675 or Nodule_GN7V-61315 or Nodule_G-10283.
- Nodule_CPD-5821 + Nodule_MNXM1 → Nodule_MNXM13 + Nodule_S-ALLANTOIN in the compartment x. Nodule_R_RXN-6201_x, encoded by Nodule_GN7V-51170 or Nodule_GN7V-52127.
- 2 Nodule_MNXM1 + 2 Nodule_SUPER-OXIDE → Nodule_MNXM22 + Nodule_MNXM4 in the compartment x. Nodule_R_SUPEROX-DISMUT-RXN_x, encoded by Nodule_GN7V-44609 or Nodule_GN7V-45494 or Nodule_GN7V-46596 or Nodule_GN7V-47450 or Nodule_GN7V-48220 or Nodule_GN7V-53680 or Nodule_GN7V-56310 or Nodule_GN7V-56419 or Nodule_GN7V-58175 or Nodule_GN7V-59212 or Nodule_GN7V-60028 or Nodule_GN7V-60793 or Nodule_GN7V-63353.
- 2 Nodule_MNXM22 → 2 Nodule_MNXM2 + Nodule_MNXM4 in the compartment x. Nodule_R_CATAL-RXN_x, encoded by Nodule_GN7V-61479 or Nodule_GN7V-48619 or Nodule_GN7V-48124 or Nodule_GN7V-53454.
- Nodule_MNXM2 + Nodule_PPI → Nodule_MNXM1 + 2 Nodule_MNXM9 in the compartment x. Nodule_R_INORGPYROPHOSPHAT-RXN_x, encoded by Nodule_GN7V-46444 or Nodule_GN7V-49466 or Nodule_GN7V-46090 or Nodule_GN7V-64113 or Nodule_GN7V-62885 or Nodule_GN7V-45335 or Nodule_GN7V-56475 or Nodule_GN7V-59272 or Nodule_GN7V-47792 or Nodule_GN7V-47565 or Nodule_GN7V-47076 or Nodule_GN7V-53102 or Nodule_GN7V-53619 or Nodule_GN7V-65081 or Nodule_GN7V-65632 or Nodule_GN7V-66359 or Nodule_GN7V-41666 or Nodule_GN7V-42119 or Nodule_GN7V-43763 or Nodule_GN7V-45923 or Nodule_GN7V-49114 or Nodule_GN7V-49735 or Nodule_GN7V-50412 or Nodule_GN7V-51924 or Nodule_GN7V-52041 or Nodule_GN7V-52653 or Nodule_GN7V-52861 or Nodule_GN7V-54500 or Nodule_GN7V-55259 or Nodule_GN7V-55782 or Nodule_GN7V-56148 or Nodule_GN7V-56190 or Nodule_GN7V-56434 or Nodule_GN7V-58080 or Nodule_GN7V-59401 or Nodule_GN7V-59535 or Nodule_GN7V-60217 or Nodule_GN7V-60448 or Nodule_GN7V-60665 or Nodule_GN7V-61407 or Nodule_GN7V-63272 or Nodule_GN7V-64459.